biotin biosynthesis I in an organism or community that the file does not name
Subsystem of bin13_IDBA_re-assembly_contigs.fa_assembly.RAST.mdl (vicru93/Community-scale-metabolic-modelling-in-AD), a genome-scale metabolic model of an organism or community that the file does not name. It holds 8 reactions and 20 genes.
The model file names no subsystems; reactions are grouped by the subsystem or pathway that their identifiers have in BiGG, VMH, KEGG or MetaCyc, so a group may be only a fragment of its pathway.

1. 3-oxo-glutaryl-[acp] methyl ester synthase
   Malonyl-acyl-carrierprotein- + Malonyl-acp-methyl-ester <=> CO2 + ACP + 3-Ketoglutaryl-ACP-methyl-ester  (cytosol)
   Genes: (bin13_IDBA_re-assembly_contigs.fa_assembly.RAST.CDS.1080 and bin13_IDBA_re-assembly_contigs.fa_assembly.RAST.CDS.1080_mRNA) or (bin13_IDBA_re-assembly_contigs.fa_assembly.RAST.CDS.1088_mRNA and bin13_IDBA_re-assembly_contigs.fa_assembly.RAST.CDS.39_mRNA and bin13_IDBA_re-assembly_contigs.fa_assembly.RAST.CDS.336_mRNA and bin13_IDBA_re-assembly_contigs.fa_assembly.RAST.CDS.1085_mRNA and bin13_IDBA_re-assembly_contigs.fa_assembly.RAST.CDS.39 and bin13_IDBA_re-assembly_contigs.fa_assembly.RAST.CDS.336 and bin13_IDBA_re-assembly_contigs.fa_assembly.RAST.CDS.1085 and bin13_IDBA_re-assembly_contigs.fa_assembly.RAST.CDS.1088)

2. 3-oxo-glutaryl-[acp] methyl ester reductase, EC 1.1.1.100
   NADPH + H+ + 3-Ketoglutaryl-ACP-methyl-ester <=> NADP + 3-Hydroxyglutaryl-ACP-methyl-ester  (cytosol)
   Genes: (bin13_IDBA_re-assembly_contigs.fa_assembly.RAST.CDS.2294 and bin13_IDBA_re-assembly_contigs.fa_assembly.RAST.CDS.1360) or (bin13_IDBA_re-assembly_contigs.fa_assembly.RAST.CDS.1106_mRNA and bin13_IDBA_re-assembly_contigs.fa_assembly.RAST.CDS.1106)

3. RXN-11477, EC 4.2.1.59
   3-Hydroxyglutaryl-ACP-methyl-ester => H2O + Enoylglutaryl-ACP-methyl-esters  (cytosol)
   Genes: bin13_IDBA_re-assembly_contigs.fa_assembly.RAST.CDS.38 and bin13_IDBA_re-assembly_contigs.fa_assembly.RAST.CDS.38_mRNA and bin13_IDBA_re-assembly_contigs.fa_assembly.RAST.CDS.1644

4. RXN-11478, EC 1.3.1.10
   NADPH + H+ + Enoylglutaryl-ACP-methyl-esters <=> NADP + Glutaryl-ACP-methyl-esters  (cytosol)
   Genes: bin13_IDBA_re-assembly_contigs.fa_assembly.RAST.CDS.2247 and bin13_IDBA_re-assembly_contigs.fa_assembly.RAST.CDS.2247_mRNA

5. RXN-11479, EC 2.3.1.41
   Malonyl-acyl-carrierprotein- + Glutaryl-ACP-methyl-esters => CO2 + ACP + 3-Ketopimeloyl-ACP-methyl-esters  (cytosol)
   Genes: bin13_IDBA_re-assembly_contigs.fa_assembly.RAST.CDS.1080 and bin13_IDBA_re-assembly_contigs.fa_assembly.RAST.CDS.1080_mRNA

6. 3-oxo-pimeloyl-[acp] methyl ester reductase, EC 1.1.1.100
   NADPH + H+ + 3-Ketopimeloyl-ACP-methyl-esters <=> NADP + 3-hydroxypimeloyl-ACP-methyl-esters  (cytosol)
   Genes: (bin13_IDBA_re-assembly_contigs.fa_assembly.RAST.CDS.2294 and bin13_IDBA_re-assembly_contigs.fa_assembly.RAST.CDS.1360) or (bin13_IDBA_re-assembly_contigs.fa_assembly.RAST.CDS.1106_mRNA and bin13_IDBA_re-assembly_contigs.fa_assembly.RAST.CDS.1106)

7. RXN-11481, EC 4.2.1.59
   3-hydroxypimeloyl-ACP-methyl-esters => H2O + Enoylpimeloyl-ACP-methyl-esters  (cytosol)
   Genes: bin13_IDBA_re-assembly_contigs.fa_assembly.RAST.CDS.38 and bin13_IDBA_re-assembly_contigs.fa_assembly.RAST.CDS.38_mRNA and bin13_IDBA_re-assembly_contigs.fa_assembly.RAST.CDS.1644

8. RXN-11482, EC 1.3.1.10
   NADPH + H+ + Enoylpimeloyl-ACP-methyl-esters <=> NADP + O-[S-(6-methoxycarbonylhexanoyl)pantetheine-4'-phosphoryl]-L-serine(1-) residue  (cytosol)
   Genes: bin13_IDBA_re-assembly_contigs.fa_assembly.RAST.CDS.2247_mRNA and bin13_IDBA_re-assembly_contigs.fa_assembly.RAST.CDS.2247 and bin13_IDBA_re-assembly_contigs.fa_assembly.RAST.CDS.40

Genes: bin13_IDBA_re-assembly_contigs.fa_assembly.RAST.CDS.2294, bin13_IDBA_re-assembly_contigs.fa_assembly.RAST.CDS.1360, bin13_IDBA_re-assembly_contigs.fa_assembly.RAST.CDS.1106_mRNA, bin13_IDBA_re-assembly_contigs.fa_assembly.RAST.CDS.1106, bin13_IDBA_re-assembly_contigs.fa_assembly.RAST.CDS.1080, bin13_IDBA_re-assembly_contigs.fa_assembly.RAST.CDS.1080_mRNA, bin13_IDBA_re-assembly_contigs.fa_assembly.RAST.CDS.1088_mRNA, bin13_IDBA_re-assembly_contigs.fa_assembly.RAST.CDS.39_mRNA, bin13_IDBA_re-assembly_contigs.fa_assembly.RAST.CDS.336_mRNA, bin13_IDBA_re-assembly_contigs.fa_assembly.RAST.CDS.1085_mRNA, bin13_IDBA_re-assembly_contigs.fa_assembly.RAST.CDS.39, bin13_IDBA_re-assembly_contigs.fa_assembly.RAST.CDS.336, bin13_IDBA_re-assembly_contigs.fa_assembly.RAST.CDS.1085, bin13_IDBA_re-assembly_contigs.fa_assembly.RAST.CDS.1088, bin13_IDBA_re-assembly_contigs.fa_assembly.RAST.CDS.38, bin13_IDBA_re-assembly_contigs.fa_assembly.RAST.CDS.38_mRNA, bin13_IDBA_re-assembly_contigs.fa_assembly.RAST.CDS.1644, bin13_IDBA_re-assembly_contigs.fa_assembly.RAST.CDS.2247_mRNA, bin13_IDBA_re-assembly_contigs.fa_assembly.RAST.CDS.2247, bin13_IDBA_re-assembly_contigs.fa_assembly.RAST.CDS.40